AGORA2 Ruminococcus sp 5 1 39BFAA: Nucleotide interconversion
Organism: Ruminococcus sp 5 1 39BFAA
45 reactions and 33 genes.

1. Adenylate Kinase (ADK1), EC 2.7.4.3
   AMP + ATP <-> 2 ADP  (cytosol)
   Genes: 457412.4.2821_17.peg

2. adenylate kinase (dTTP) (ADK10)
   AMP + dTTP <-> ADP + dTDP  (cytosol)
   Genes: 457412.4.2821_17.peg

3. Adentylate Kinase (GTP) (ADK3), EC 2.7.4.10, 2.7.4.4
   AMP + GTP <-> ADP + GDP  (cytosol)
   Genes: 457412.4.2821_17.peg

4. Adenylosuccinate Synthase (ADSS), EC 6.3.4.4
   L-aspartate + GTP + IMP -> N6-(1,2-Dicarboxyethyl)-AMP + GDP + 2 H+ + phosphate  (cytosol)
   Genes: 457412.4.744.peg

5. 3, 5-Bisphosphate Nucleotidase (BPNT), EC 3.1.3.7, 3.1.3.97
   H2O + adenosine 3,5-bismonophosphate(4-) -> AMP + phosphate  (cytosol)

6. CTP Synthase (NH3) (CTPS1), EC 6.3.4.2
   ATP + Ammonium + UTP -> ADP + CTP + 2 H+ + phosphate  (cytosol)
   Genes: 457412.4.peg.1293

7. adenylate kinase (CTP) (ADK5)
   AMP + CTP <-> ADP + CDP  (cytosol)
   Genes: 457412.4.2821_17.peg

8. Cytidylate Kinase (CMP) (CYTK1), EC 2.7.4.14, 2.7.4.25
   ATP + CMP <-> ADP + CDP  (cytosol)
   Genes: 457412.4.peg.119 or 457412.4.peg.2354 or 457412.4.peg.2446 or 457412.4.peg.2472 or 457412.4.peg.2516 or 457412.4.peg.2954 or 457412.4.peg.3002 or 457412.4.peg.811 or 457412.4.peg.978

9. ribonucleoside-triphosphate reductase (CTP) (RNTR3), EC 1.17.4.2
   CTP + Reduced thioredoxin -> dCTP + H2O + Oxidized thioredoxin  (cytosol)
   Genes: 457412.4.peg.2296 or 457412.4.peg.2317

10. adenylate kinase (dCTP) (ADK8)
   AMP + dCTP <-> ADP + dCDP  (cytosol)
   Genes: 457412.4.2821_17.peg

11. Cytidylate Kinase (dCMP) (CYTK2), EC 2.7.4.13, 2.7.4.14, 2.7.4.25
   ATP + dCMP <-> ADP + dCDP  (cytosol)
   Genes: 457412.4.peg.119 or 457412.4.peg.2354 or 457412.4.peg.2446 or 457412.4.peg.2472 or 457412.4.peg.2516 or 457412.4.peg.2954 or 457412.4.peg.3002 or 457412.4.peg.811 or 457412.4.peg.978

12. ATPcytidine 5-Phosphotransferase (CYTDK1), EC 2.7.1.213, 2.7.1.48
   ATP + Cytidine -> ADP + CMP + H+  (cytosol)
   Genes: 457412.4.peg.2936

13. cytidine kinase (GTP) (CYTDK2), EC 2.7.1.213, 2.7.1.48
   Cytidine + GTP -> CMP + GDP + H+  (cytosol)
   Genes: 457412.4.peg.2936

14. ITPcytidine 5-phosphotransferase (CYTDK3), EC 2.7.4.14
   Cytidine + ITP(3-) -> CMP + H+ + IDP(3-)  (cytosol)
   Genes: 457412.4.peg.119 or 457412.4.peg.2354 or 457412.4.peg.2446 or 457412.4.peg.2472 or 457412.4.peg.2516 or 457412.4.peg.2954 or 457412.4.peg.3002 or 457412.4.peg.811 or 457412.4.peg.978

15. UTPcytidine 5-phosphotransferase (CYTDK4), EC 2.7.1.48
   Cytidine + UTP -> CMP + H+ + UDP  (cytosol)
   Genes: 457412.4.peg.2936

16. Deoxyguanylate Kinase (dGMP:ATP) (DGK1), EC 2.7.4.12, 2.7.4.13, 2.7.4.8
   ATP + dGMP <-> ADP + dGDP  (cytosol)
   Genes: 457412.4.peg.1028

17. adenylate kinase (dGTP) (ADK9)
   AMP + dGTP <-> ADP + dGDP  (cytosol)
   Genes: 457412.4.2821_17.peg

18. Deoxyuridine Phosphorylase (DURIPP), EC 2.4.2.1, 2.4.2.2, 2.4.2.3, 2.4.2.4
   Deoxyuridine + phosphate <-> 2-Deoxy-D-ribose 1-phosphate + uracil  (cytosol)
   Genes: 457412.4.peg.2140

19. IMP Dehydrogenase (IMPD), EC 1.1.1.205
   H2O + IMP + NAD+ -> H+ + NADH + Xanthosine 5-phosphate  (cytosol)
   Genes: 457412.4.1650_19.peg

20. GMP Synthase (GMPS2), EC 6.3.5.2
   ATP + L-glutamine + H2O + Xanthosine 5-phosphate -> AMP + L-glutamate + GMP + 2 H+ + Diphosphate  (cytosol)
   Genes: 457412.4.1691_17.peg or 457412.4.2313_17.peg

21. Guanylate Kinase (GMP:ATP) (GK1), EC 2.7.4.8
   ATP + GMP <-> ADP + GDP  (cytosol)
   Genes: 457412.4.peg.1028

22. guanylate kinase (GMPdATP) (GK2), EC 2.7.4.8
   dATP + GMP <-> dADP + GDP  (cytosol)
   Genes: 457412.4.peg.1028

23. adenylate kinase (dATP) (ADK7)
   AMP + dATP <-> ADP + dADP  (cytosol)
   Genes: 457412.4.2821_17.peg

24. ATP:AMP Phosphotransferase Ec:2.7.4.11 (r0345)
   ATP + dAMP(2-) <-> ADP + dADP  (cytosol)
   Genes: 457412.4.peg.2821

25. 5-Nucleotidase (GMP) (NTD9), EC 3.1.3.5
   GMP + H2O -> Guanosine + phosphate  (cytosol)
   Genes: 457412.4.peg.2874

26. 5-Nucleotidase (XMP) (NTD10), EC 3.1.3.5
   H2O + Xanthosine 5-phosphate -> phosphate + xanthosine  (cytosol)
   Genes: 457412.4.peg.2874

27. Purine-Nucleoside Phosphorylase (Xanthosine) (PUNP7), EC 2.4.2.-, 2.4.2.1
   phosphate + xanthosine <-> alpha-D-Ribose 1-phosphate + Xanthine  (cytosol)
   Genes: 457412.4.peg.2140

28. Purine-Nucleoside Phosphorylase (Adenosine) (PUNP1), EC 2.4.2.1
   Adenosine + phosphate <-> Adenine + alpha-D-Ribose 1-phosphate  (cytosol)
   Genes: 457412.4.peg.2140

29. adenine deaminase (ADD), EC 3.5.4.2
   Adenine + H2O + H+ -> Hypoxanthine + Ammonium  (cytosol)
   Genes: 457412.4.peg.1666

30. hypoxanthine dehydrogenase (HXAND), EC 1.17.1.4
   H2O + Hypoxanthine + NAD+ -> H+ + NADH + Xanthine  (cytosol)
   Genes: 457412.4.peg.3305 or (457412.4.peg.72 and 457412.4.peg.73 and 457412.4.peg.74 and 457412.4.peg.76)

31. 5-Nucleotidase (dAMP) (NTD6), EC 3.1.3.5, 3.1.3.89
   dAMP(2-) + H2O -> 2-deoxyadenosine + phosphate  (cytosol)
   Genes: 457412.4.peg.2874

32. 5-Nucleotidase (AMP) (NTD7), EC 3.1.3.5
   AMP + H2O -> Adenosine + phosphate  (cytosol)
   Genes: 457412.4.peg.2874

33. 5-Nucleotidase (dGMP) (NTD8), EC 3.1.3.5, 3.1.3.89
   dGMP + H2O -> Deoxyguanosine + phosphate  (cytosol)
   Genes: 457412.4.peg.2874

34. ribonucleoside-triphosphate reductase (ATP) (RNTR1), EC 1.17.4.2
   ATP + Reduced thioredoxin -> dATP + H2O + Oxidized thioredoxin  (cytosol)
   Genes: 457412.4.peg.2296 or 457412.4.peg.2317

35. ribonucleoside-triphosphate reductase (GTP) (RNTR2), EC 1.17.4.2
   GTP + Reduced thioredoxin -> dGTP + H2O + Oxidized thioredoxin  (cytosol)
   Genes: 457412.4.peg.2296 or 457412.4.peg.2317

36. Nucleoside triphosphate tripolyhydrolase (NTPTP1), EC 3.1.5.1
   dGTP + H2O -> Deoxyguanosine + triphosphate(5-)  (cytosol)
   Genes: 457412.4.peg.2941

37. adenylate kinase (Inorganic triphosphate) (ADK2), EC 2.7.4.3
   AMP + triphosphate(5-) <-> ADP + Diphosphate  (cytosol)
   Genes: 457412.4.peg.2821

38. ribonucleoside-triphosphate reductase (UTP) (RNTR4), EC 1.17.4.2
   Reduced thioredoxin + UTP -> dUTP + H2O + Oxidized thioredoxin  (cytosol)
   Genes: 457412.4.peg.2296 or 457412.4.peg.2317

39. adenylate kinase (dUTP) (ADK11)
   AMP + dUTP <-> ADP + dUDP  (cytosol)
   Genes: 457412.4.2821_17.peg

40. ATP:dUMP Phosphotransferase (URIDK3), EC 3.2.1.18
   ATP + dUMP <-> ADP + dUDP  (cytosol)
   Genes: 457412.4.peg.2952

41. Sulfate Adenylyltransferase (SADT), EC 2.7.7.4
   ATP + H+ + sulfate -> 5-adenylyl sulfate(2-) + Diphosphate  (cytosol)
   Genes: 457412.4.1551_9.peg or 457412.4.1552_10.peg

42. Thymidylate Synthase (TMDS), EC 2.1.1.45
   dUMP + 5,10-Methylenetetrahydrofolate -> 7,8-Dihydrofolate + dTMP  (cytosol)
   Genes: 457412.4.1709_20.peg

43. DTMP Kinase (DTMPK), EC 2.7.4.12, 2.7.4.13, 2.7.4.9
   ATP + dTMP -> ADP + dTDP  (cytosol)

44. UMP Kinase (UMPK), EC 2.7.4.14, 2.7.4.22, 2.7.4.4
   ATP + UMP <-> ADP + UDP  (cytosol)
   Genes: 457412.4.peg.2952

45. Uridine triphosphate:AMP phosphotransferase (UTPATPT), EC 2.7.4.10
   AMP + UTP <-> ADP + UDP  (cytosol)
   Genes: 457412.4.2821_17.peg